filtered-Reactions.tbl (DriesClose/Validation-PaRMMoSaHN): genome-scale metabolic model of an organism or community that the file does not name (continued)
- glucosylglycerol biosynthesis: 3, 2
- reductive acetyl coenzyme A pathway I (homoacetogenic bacteria): 3, 2
- formate assimilation into 5,10-methylenetetrahydrofolate: 3, 2
- LWP-GS: 3, 2
- uracil degradation I (reductive): 3, 1
- thymine degradation: 3, 1
- aliphatic glucosinolate biosynthesis, side chain elongation cycle: 3, 1
- N-acetyl-D-galactosamine degradation: 3, 2
- D-galactosamine and N-acetyl-D-galactosamine degradation: 3, 2
- L-alanine biosynthesis I: 3, 1
- L-isoleucine biosynthesis V: 3, 1
- L-leucine degradation IV (Stickland reaction): 3, 1
- L-valine degradation III (oxidative Stickland reaction): 3, 1
- PWY-8184: 3, 1
- L-leucine degradation V (oxidative Stickland reaction): 3, 1
- methylerythritol phosphate pathway I: 3, 3
- methylerythritol phosphate pathway II: 3, 3
- L-lysine degradation I: 3, 1
- L-lysine degradation X: 3, 1
- L-threonine biosynthesis: 3, 2
- stellatic acid biosynthesis: 3, 1
- D-galactarate degradation I: 3, 2
- D-glucarate degradation I: 3, 2
- pyrimidine ribonucleosides salvage II: 3, 1
- L-lyxose degradation: 3, 3
- suberin monomers biosynthesis: 3, 1
- chlorogenic acid biosynthesis I: 3, 1
- curcuminoid biosynthesis: 3, 1
- coumarins biosynthesis (engineered): 3, 1
- avenanthramide biosynthesis: 3, 1
- glucose degradation (oxidative): 3, 2
- choline biosynthesis I: 3, 1
- phosphatidylcholine biosynthesis III: 3, 1
- phosphatidylcholine biosynthesis IV: 3, 1
- pyrimidine deoxyribonucleotide phosphorylation: 3, 3
- 1,2-propanediol biosynthesis from lactate (engineered): 3, 6
- allantoin degradation to ureidoglycolate I (urea producing): 3, 1
- allantoin degradation to ureidoglycolate II (ammonia producing): 3, 1
- amygdalin and prunasin degradation: 3, 1
- C20 prostanoid biosynthesis: 3, 4
- cyanide detoxification I: 3, 2
- cyanide degradation: 3, 2
- phosphopantothenate biosynthesis II: 3, 1
- tetrahydromethanopterin biosynthesis: 3, 2
- thiazole component of thiamine diphosphate biosynthesis II: 3, 5
- thiazole component of thiamine diphosphate biosynthesis I: 3, 5
- THIAZOLE-SYN-GS1: 3, 5
- L-ascorbate biosynthesis VI (engineered pathway): 3, 3
- menaquinol-7 biosynthesis: 3, 1
- menaquinol-10 biosynthesis: 3, 1
- menaquinol-11 biosynthesis: 3, 1
- menaquinol-12 biosynthesis: 3, 1
- menaquinol-13 biosynthesis: 3, 1
- menaquinol-8 biosynthesis: 3, 1
- menaquinol-9 biosynthesis: 3, 1
- menaquinol-6 biosynthesis: 3, 1
- menaquinol-4 biosynthesis I: 3, 1
- thioredoxin pathway: 3, 1
- biotin-carboxyl carrier protein assembly: 3, 4
- 3-hydroxypropanoate cycle: 3, 4
- glyoxylate assimilation: 3, 4
- NADH to cytochrome bd oxidase electron transfer II: 3, 5
- pyruvate to cytochrome bd oxidase electron transfer: 3, 4
- oleandomycin activation/inactivation: 2, 16
- PWY2B4Q-9: 2, 16
- PWY-8421: 2, 16
- PWY-8422: 2, 16
- PWY-8423: 2, 16
- arsenate detoxification I: 2, 20
- PI-ABC-TRANS: 2, 20
- NA-F0F1ATPSYN: 2, 16
- NAD biosynthesis from 2-amino-3-carboxymuconate semialdehyde: 2, 1
- flavin biosynthesis IV (mammalian): 2, 1
- L-methionine degradation I (to L-homocysteine): 2, 1
- 2'-deoxymugineic acid phytosiderophore biosynthesis: 2, 1
- S-adenosyl-L-methionine biosynthesis: 2, 1
- SO4ASSIM-PWY2: 2, 1
- reductive monocarboxylic acid cycle: 2, 1
- L-carnitine degradation III: 2, 2
- chitin degradation to ethanol: 2, 2
- L-malate degradation II: 2, 2
- gentisate degradation II: 2, 4
- hypoglycin biosynthesis: 2, 3
- sulfoacetaldehyde degradation I: 2, 3
- sulfolactate degradation II: 2, 3
- methanogenesis from acetate: 2, 3
- gallate degradation III (anaerobic): 2, 3
- acetate and ATP formation from acetyl-CoA I: 2, 3
- pyruvate fermentation to acetate II: 2, 3
- pyruvate fermentation to hexanol (engineered): 2, 2
- acetoacetate degradation (to acetyl CoA): 2, 2
- pyruvate fermentation to butanoate: 2, 2
- L-glutamate degradation V (via hydroxyglutarate): 2, 2
- glutaryl-CoA degradation: 2, 2
- pyruvate fermentation to acetone: 2, 2
- ketolysis: 2, 2
- isopropanol biosynthesis (engineered): 2, 2
- 2-methylpropene degradation: 2, 2
- methyl tert-butyl ether degradation: 2, 2
- L-glutamine degradation I: 2, 2
- L-glutamate biosynthesis I: 2, 2
- ethylene biosynthesis III (microbes): 2, 2
- purine nucleobases degradation I (anaerobic): 2, 3
- 3-dehydroquinate biosynthesis II (archaea): 2, 2
- spermidine biosynthesis II: 2, 2
- grixazone biosynthesis: 2, 2
- L-methionine biosynthesis IV: 2, 2
- cremeomycin biosynthesis: 2, 2
- PWY-6559-2: 2, 2
- L-asparagine biosynthesis I: 2, 1
- CMP phosphorylation: 2, 2
- L-ornithine degradation II (Stickland reaction): 2, 4
- PWY-8187: 2, 4
- UTP and CTP dephosphorylation II: 2, 1
- L-serine biosynthesis II: 2, 1
- N-3-oxalyl-L-2,3-diaminopropanoate biosynthesis: 2, 3
- (S)-reticuline biosynthesis I: 2, 3
- L-tryptophan degradation VIII (to tryptophol): 2, 3
- L-tyrosine degradation II: 2, 3
- 4-hydroxybenzoate biosynthesis I (eukaryotes): 2, 3
- 4-hydroxyphenylpyruvate biosynthesis: 2, 3
- L-tyrosine degradation IV (to 4-methylphenol): 2, 3
- atromentin biosynthesis: 2, 3
- L-tyrosine degradation V (Stickland reaction): 2, 3
- indole-3-acetate biosynthesis VI (bacteria): 2, 3
- L-tryptophan degradation IV (via indole-3-lactate): 2, 3
- L-tyrosine degradation I: 2, 3
- PWY-8017-2: 2, 3
- L-histidine degradation V: 2, 4
- pyruvate fermentation to lactate: 2, 4
- mannitol degradation I: 2, 1
- fructose 2,6-bisphosphate biosynthesis: 2, 1
- chitin degradation I (archaea): 2, 1
- D-mannose degradation I: 2, 1
- mannitol biosynthesis: 2, 1
- beta-(1,4)-mannan degradation: 2, 1
- beta-1,4-D-mannosyl-N-acetyl-D-glucosamine degradation: 2, 1
- urea degradation I: 2, 1
- 2-methylcitrate cycle I: 2, 2
- 2-methylcitrate cycle II: 2, 2
- glycine biosynthesis I: 2, 1
- glycine betaine degradation II (mammalian): 2, 1
- acridone alkaloid biosynthesis: 2, 2
- 4-hydroxy-2(1H)-quinolone biosynthesis: 2, 2
- phospholipid remodeling (phosphatidylethanolamine, yeast): 2, 2
- phosphatidylcholine resynthesis via glycerophosphocholine: 2, 2
- PRPP biosynthesis: 2, 2
- ribose phosphorylation: 2, 1
- lactose and galactose degradation I: 2, 9
- canavanine biosynthesis: 2, 2
- L-arginine degradation IV (arginine decarboxylase/agmatine deiminase pathway): 2, 1
- putrescine biosynthesis II: 2, 1
- putrescine degradation I: 2, 1
- formaldehyde oxidation VII (THF pathway): 2, 1
- Rapoport-Luebering glycolytic shunt: 2, 1
- 4-deoxy-L-threo-hex-4-enopyranuronate degradation: 2, 1
- alginate degradation: 2, 1
- 3,6-anhydro-alpha-L-galactopyranose degradation: 2, 1
- 2-deoxy-D-glucose 6-phosphate degradation: 2, 1
- trehalose biosynthesis IV: 2, 4
- xylitol degradation: 2, 3
- tetrahydrofolate biosynthesis II: 2, 1
- trans, trans-farnesyl diphosphate biosynthesis: 2, 1
- 4-aminobenzoate biosynthesis: 2, 5
- L-tyrosine biosynthesis II: 2, 2
- L-phenylalanine biosynthesis II: 2, 2
- L-tyrosine biosynthesis III: 2, 2
- 3-dehydroquinate biosynthesis I: 2, 3
- capsaicin biosynthesis: 2, 1
- scopoletin biosynthesis: 2, 1
- phenylpropanoids methylation (ice plant): 2, 1
- methyl phomopsenoate biosynthesis: 2, 1
- Entner-Doudoroff shunt: 2, 1
- fructose degradation: 2, 2
- N-acetylneuraminate and N-acetylmannosamine degradation I: 2, 1
- dTDP-D-forosamine biosynthesis: 2, 2
- dTDP-D-desosamine biosynthesis: 2, 2
- dTDP-3-acetamido-alpha-D-fucose biosynthesis: 2, 2
- dTDP-D-olivose, dTDP-D-oliose and dTDP-D-mycarose biosynthesis: 2, 2
- dTDP-L-olivose biosynthesis: 2, 2
- dTDP-L-mycarose biosynthesis: 2, 2
- dTDP-L-megosamine biosynthesis: 2, 2
- dTDP-4-O-demethyl-beta-L-noviose biosynthesis: 2, 2
- dTDP-D-beta-fucofuranose biosynthesis: 2, 2
- dTDP-N-acetylthomosamine biosynthesis: 2, 2
- dTDP-N-acetylviosamine biosynthesis: 2, 2
- dTDP-3-acetamido-3,6-dideoxy-alpha-D-glucose biosynthesis: 2, 2
- dTDP-6-deoxy-alpha-D-allose biosynthesis: 2, 2
- dTDP-alpha-D-mycaminose biosynthesis: 2, 2
- dTDP-beta-L-4-epi-vancosamine biosynthesis: 2, 2
- dTDP-beta-L-digitoxose biosynthesis: 2, 2
- dTDP-D-ravidosamine and dTDP-4-acetyl-D-ravidosamine biosynthesis: 2, 2
- dTDP-L-daunosamine biosynthesis: 2, 2
- dTDP-sibirosamine biosynthesis: 2, 2
- glycerol degradation III: 2, 1
- heme degradation I: 2, 1
- coenzyme A biosynthesis III (archaea): 2, 2
- L-arginine degradation IX (arginine:pyruvate transaminase pathway): 2, 5
- phytate degradation I: 2, 3
- hydroxymethylpyrimidine salvage: 2, 1
- 6-hydroxymethyl-dihydropterin diphosphate biosynthesis II (Methanocaldococcus): 2, 1
- 6-hydroxymethyl-dihydropterin diphosphate biosynthesis V (Pyrococcus): 2, 1
- morphine biosynthesis: 2, 4
- L-rhamnose degradation II: 2, 1
- L-rhamnose degradation III: 2, 1
- L-cysteine biosynthesis IX (Trichomonas vaginalis): 2, 1
- phytosterol biosynthesis (plants): 2, 1
- 24-epi-campesterol, fucosterol, and clionasterol biosynthesis (diatoms): 2, 1
- ergosterol biosynthesis I: 2, 1
- formaldehyde oxidation III (mycothiol-dependent): 2, 0
- formaldehyde oxidation V (bacillithiol-dependent): 2, 0
- mycothiol oxidation: 2, 1
- formaldehyde oxidation II (glutathione-dependent): 2, 1
- protein S-nitrosylation and denitrosylation: 2, 1
- vitamin E biosynthesis (tocopherols): 2, 1
- vitamin E biosynthesis (tocotrienols): 2, 1
- candicidin biosynthesis: 2, 2
- lipoate biosynthesis and incorporation II: 2, 1
- lipoate salvage I: 2, 1
- lipoate salvage II: 2, 1
- succinate to cytochrome bd oxidase electron transfer: 2, 2
- glycogen biosynthesis II (from UDP-D-Glucose): 2, 1
- iso-bile acids biosynthesis II: 2, 1
- L-alanine biosynthesis III: 2, 3
- molybdopterin biosynthesis: 2, 3
- [2Fe-2S] iron-sulfur cluster biosynthesis: 2, 3
- tRNA-uridine 2-thiolation and selenation (bacteria): 2, 3
- bis(guanylyl molybdopterin) cofactor sulfurylation: 2, 3
- cytidylyl molybdenum cofactor sulfurylation: 2, 3
- alkylnitronates degradation: 1, 1
- L-glutamate biosynthesis IV: 1, 2
- L-glutamine degradation II: 1, 2
- guadinomine B biosynthesis: 1, 1
- adenine and adenosine salvage VI: 1, 0
- acetyl-CoA biosynthesis II (NADP-dependent pyruvate dehydrogenase): 1, 1
- D-malate degradation: 1, 1
- methylgallate degradation: 1, 2
- protocatechuate degradation I (meta-cleavage pathway): 1, 2
- L-glutamate biosynthesis III: 1, 2
- L-alanine degradation II (to D-lactate): 1, 1
- L-alanine degradation III: 1, 1
- L-alanine biosynthesis II: 1, 1
- PWY-8189: 1, 1
- FeMo cofactor biosynthesis: 1, 0
- oxalate degradation IV: 1, 1
- superoxide radicals degradation: 1, 1
- UDP-alpha-D-glucose biosynthesis I: 1, 1
- glycine degradation (Stickland reaction): 1, 2
- incomplete reductive TCA cycle: 1, 1
- glycine betaine biosynthesis IV (from glycine): 1, 1
- glycine biosynthesis III: 1, 2
- L-alanine degradation I: 1, 1
- ansatrienin biosynthesis: 1, 1
- PWY-8072: 1, 1
- UDP-N-acetyl-D-galactosamine biosynthesis I: 1, 2
- teichuronic acid biosynthesis (B. subtilis 168): 1, 2
- L-asparagine degradation I: 1, 1
- PWY-8402: 1, 1
- 5,6-dimethylbenzimidazole biosynthesis I (aerobic): 1, 1
- roseoflavin biosynthesis: 1, 1
- PWY4: 1, 1
- D-cycloserine biosynthesis: 1, 1
- L-cysteine biosynthesis VII (from S-sulfo-L-cysteine): 1, 1
- jadomycin biosynthesis: 1, 2
- L-cysteine degradation II: 1, 3
- phenylacetate degradation I (aerobic): 1, 2
- benzoyl-CoA degradation I (aerobic): 1, 2
- adipate biosynthesis: 1, 2
- adipate degradation: 1, 2
- 3-oxoadipate degradation: 1, 2
- 4-methylcatechol degradation (ortho cleavage): 1, 2
- phosphatidate biosynthesis (yeast): 1, 1
- PWY-8359: 1, 1
- pyruvate fermentation to propanoate I: 1, 1
- pyrimidine nucleobases salvage I: 1, 2
- glycerol degradation V: 1, 4
- prenylated FMNH2 biosynthesis: 1, 1
- type IV lipoteichoic acid biosynthesis (S. pneumoniae): 1, 1
- cell-surface glycoconjugate-linked phosphocholine biosynthesis: 1, 1
- 2-deoxy-D-ribose degradation I: 1, 1
- galactitol degradation: 1, 1
- D-tagatose degradation: 1, 1
- aldoxime degradation: 1, 1
- CMP-2-keto-3-deoxy-D-glycero-D-galacto-nononate biosynthesis: 1, 1
- L-citrulline degradation: 1, 3
- S-methyl-5'-thioadenosine degradation IV: 1, 1
- S-methyl-5'-thioadenosine degradation I: 1, 1
- aminopropanol phosphate biosynthesis II: 1, 1
- L-threonine degradation III (to methylglyoxal): 1, 1
- L-threonine degradation II: 1, 1
- UDP-beta-L-arabinose biosynthesis I (from UDP-alpha-D-xylose): 1, 1
- methylamine degradation II: 1, 1
- myo-inositol degradation I: 1, 1
- D-arabitol degradation: 1, 2
- L-histidine degradation III: 1, 1
- tetrahydrofolate salvage from 5,10-methenyltetrahydrofolate: 1, 1
- geranyl diphosphate biosynthesis: 1, 1
- (3S)-linalool biosynthesis: 1, 1
- linalool biosynthesis I: 1, 1
- ipsdienol biosynthesis: 1, 1
- viridicatumtoxin biosynthesis: 1, 1
- (3R)-linalool biosynthesis: 1, 1
- taurine degradation III: 1, 1
- vitamin B6 degradation: 1, 1
- chloramphenicol biosynthesis: 1, 5
- 2,3-dihydroxybenzoate biosynthesis: 1, 1
- salicylate biosynthesis I: 1, 1
- salicylate biosynthesis II: 1, 1
- 3-dimethylallyl-4-hydroxybenzoate biosynthesis: 1, 1
- D-gluconate degradation: 1, 2
- L-idonate degradation: 1, 2
- sorbitol biosynthesis II: 1, 2
- L-lysine degradation XI (mammalian): 1, 2
- L-lysine degradation V: 1, 2
- L-lysine degradation II (L-pipecolate pathway): 1, 2
- ferrichrome A biosynthesis: 1, 1
- geranylgeranyl diphosphate biosynthesis: 1, 1
- fusicoccin A biosynthesis: 1, 1
- plaunotol biosynthesis: 1, 1
- paspaline biosynthesis: 1, 1
- brassicicene C biosynthesis: 1, 1
- ophiobolin F biosynthesis: 1, 1
- mevalonate degradation: 1, 1
- base-degraded thiamine salvage: 1, 1
- flavonoid biosynthesis: 1, 0
- xanthohumol biosynthesis: 1, 0
- chlorogenic acid biosynthesis II: 1, 0
- phaselate biosynthesis: 1, 0
- ferulate degradation: 1, 0
- caffeoylglucarate biosynthesis: 1, 0
- 6-gingerol analog biosynthesis (engineered): 1, 0
- umbelliferone biosynthesis: 1, 0
- 4-coumarate degradation (anaerobic): 1, 0
- naringenin biosynthesis (engineered): 1, 0
- hydroxycinnamate sugar acid ester biosynthesis: 1, 0
- Amaryllidacea alkaloids biosynthesis: 1, 0
- flavonoid di-C-glucosylation: 1, 0
- 4-coumarate degradation (aerobic): 1, 0
- trans-caffeate degradation (aerobic): 1, 0
- L-lysine degradation III: 1, 1
- L-lysine degradation IV: 1, 1
- (S,S)-butanediol degradation: 1, 1
- (S,S)-butanediol biosynthesis: 1, 1
- D-xylose degradation III: 1, 1
- D-xylose degradation IV: 1, 1
- D-xylose degradation V: 1, 1
- D-xylose degradation VI: 1, 1
- sphingosine and sphingosine-1-phosphate metabolism: 1, 2
- phosphopantothenate biosynthesis III (archaebacteria): 1, 1
- L-arabinose degradation III: 1, 1
- L-arabinose degradation IV: 1, 1
- L-arabinose degradation V: 1, 1
- menthol biosynthesis: 1, 1
- L-tryptophan degradation X (mammalian, via tryptamine): 1, 1
- phenylmercury acetate degradation: 1, 3
- L-ascorbate biosynthesis III: 1, 1
- 2-keto-L-gulonate biosynthesis: 1, 1
- D-altritol and galactitol degradation: 1, 1
- (R,R)-butanediol degradation: 1, 1
- (R,R)-butanediol biosynthesis: 1, 1
- 5-hydroxymethylfurfural degradation: 1, 1
- furfural degradation: 1, 1
- gallate biosynthesis: 1, 1
- quinate degradation I: 1, 1
- beta-pyrazole-1-ylalanine biosynthesis: 1, 2
- L-arginine degradation VIII (arginine oxidase pathway): 1, 3
- L-arginine degradation XII: 1, 3
- D-arabinose degradation I: 1, 1
- fucose degradation: 1, 1
- protocatechuate degradation II (ortho-cleavage pathway): 1, 1
- nylon-6 oligomer degradation: 1, 1
- 2,5-xylenol and 3,5-xylenol degradation: 1, 3
- mimosine biosynthesis: 1, 2
- L-arginine degradation II (AST pathway): 1, 1
- 4-amino-2-methyl-5-diphosphomethylpyrimidine biosynthesis: 1, 1
- leukotriene biosynthesis: 1, 2
- gliotoxin biosynthesis: 1, 2
- peptido-conjugates in tissue regeneration biosynthesis: 1, 2
- arachidonate metabolites biosynthesis: 1, 2
- adenosylcobinamide-GDP biosynthesis from cobyrinate a,c-diamide: 1, 1
- 4-toluenesulfonate degradation I: 1, 1
- cyclohexanol degradation: 1, 1
- clavulanate biosynthesis: 1, 2
- 4-aminobenzoate biosynthesis II: 1, 1
- two-component alkanesulfonate monooxygenase: 1, 1
- bacterial bioluminescence: 1, 1
- L-ascorbate degradation I (bacterial, anaerobic): 1, 1
- L-ascorbate degradation II (bacterial, aerobic): 1, 1
- pyoverdine I biosynthesis: 1, 1
- rhizobactin 1021 biosynthesis: 1, 1
- ectoine degradation: 1, 1
- baumannoferrin biosynthesis: 1, 1
- mycobactin biosynthesis: 1, 2
- fatty acid biosynthesis (plant mitochondria): 1, 2
- mupirocin biosynthesis: 1, 2
- bryostatin biosynthesis: 1, 2
- pederin biosynthesis: 1, 2
- PWY-8438: 1, 2
- L-glutamate biosynthesis V: 1, 1
- photosynthesis light reactions: 1, 1
- NADPH to cytochrome c oxidase via plastocyanin: 1, 1
- PYR-ACCOA-FROX: 1, 1
- acyl carrier protein activation: 1, 1
- acyl carrier protein metabolism: 1, 1
- petrobactin biosynthesis: 1, 1
- NADH to cytochrome bo oxidase electron transfer II: 1, 3
- nitrate reduction VIIIb (dissimilatory): 1, 3
- aerobic respiration II (cytochrome c) (yeast): 1, 3
- menaquinol-4 biosynthesis II: 1, 3
- starch degradation IV: 1, 2
- L-selenocysteine biosynthesis I (bacteria): 1, 1
- L-selenocysteine biosynthesis II (archaea and eukaryotes): 1, 1
- queuosine biosynthesis: 1, 1
- queuosine biosynthesis III (queuosine salvage): 1, 1
- L-cysteine biosynthesis II (tRNA-dependent): 1, 1
- galactolipid biosynthesis I: 1, 1
- galactolipid biosynthesis II: 1, 1
- gala-series glycosphingolipids biosynthesis: 1, 1
- alpha-diglucosyldiacylglycerol biosynthesis: 1, 1
- tetrapyrrole biosynthesis I (from glutamate): 1, 1
- polymyxin resistance: 1, 1
- L-ascorbate biosynthesis I (L-galactose pathway): 1, 1
- nicotinate degradation III: 1, 1
- enterobacterial common antigen biosynthesis: 1, 1
- H. pylori 26695 O-antigen biosynthesis: 1, 1
- Escherichia coli serotype O:86 O antigen biosynthesis: 1, 1
- Escherichia coli serotype O:104 O antigen biosynthesis: 1, 1
- Escherichia coli serotype O:9a O antigen biosynthesis: 1, 1
- Escherichia coli serotype O:77/Salmonella enterica serotype O:6,14 O antigen biosynthesis: 1, 1
- Salmonella enterica serotype O:18 O antigen biosynthesis: 1, 1
- Salmonella enterica serotype O:6,7 O antigen biosynthesis: 1, 1
- Escherichia coli serotype O:15 O antigen biosynthesis: 1, 1
- Escherichia coli serotype O:7 O antigen biosynthesis: 1, 1
- Escherichia coli serotype O:8 O antigen biosynthesis: 1, 1
- Escherichia coli serotype O:55/Salmonella enterica serotype O:50 O antigen biosynthesis: 1, 1
- Escherichia coli serotype O:56 O antigen biosynthesis: 1, 1
- Escherichia coli serotype O:107 O antigen biosynthesis: 1, 1
- Escherichia coli serotype O:117 O antigen biosynthesis: 1, 1
- Escherichia coli serotype O:111/Salmonella enterica serotype O:35 O antigen biosynthesis: 1, 1
- Escherichia coli serotype O:128 O antigen biosynthesis: 1, 1
- Escherichia coli serotype O:157/Salmonella enterica serotype O:30 O antigen biosynthesis: 1, 1
- Escherichia coli serotype O:152 O antigen biosynthesis: 1, 1
- Salmonella enterica serotype O:13 O antigen biosynthesis: 1, 1
- Escherichia coli serotype O:127 O antigen biosynthesis: 1, 1
- Shigella boydii serotype 6 O antigen biosynthesis: 1, 1
- Escherichia coli serotype O:169 O antigen biosynthesis: 1, 1
- Escherichia coli serotype O:183/Shigella boydii serotype O:10 O antigen biosynthesis: 1, 1
- Escherichia coli serotype O:21/Salmonella enterica serotype O:38 O antigen biosynthesis: 1, 1
- Salmonella enterica serotype O:39 O antigen biosynthesis: 1, 1
- Escherichia coli serotype O:71/Salmonella enterica serotype O:28ac O antigen biosynthesis: 1, 1
- Escherichia coli serotype O:51/Salmonella enterica serotype O:57 O antigen biosynthesis: 1, 1
- Escherichia coli serotype O:177 O antigen biosynthesis: 1, 1
- Escherichia coli serotype O:9 O antigen biosynthesis: 1, 1
- Escherichia coli serotype O:2 O antigen biosynthesis: 1, 1
- Escherichia coli serotype O:50 O antigen biosynthesis: 1, 1
- Escherichia coli serotype O:149/Shigella boydii serotype O1 O antigen biosynthesis: 1, 1
- Escherichia coli serotype O:52 O antigen biosynthesis: 1, 1
- Escherichia coli serotype O:49 O antigen biosynthesis: 1, 1
- 2-O-alpha-mannosyl-D-glycerate degradation: 1, 1
- pyruvate to cytochrome bo oxidase electron transfer: 1, 2
- acetoin degradation: 1, 1
- L-malate degradation I: 1, 1
- 4-toluenecarboxylate degradation: 1, 1
- L-homomethionine biosynthesis: 1, 1
- dimethylsulfoniopropanoate biosynthesis III (algae and phytoplankton): 1, 1
- conversion of succinate to propanoate: 1, 1
- crotonyl-CoA/ethylmalonyl-CoA/hydroxybutyryl-CoA cycle (engineered): 1, 1
- succinate fermentation to butanoate: 1, 1
- INULIN-DEGRADATION: 1, 2
- sulfoquinovose degradation I: 1, 1
- sulfoquinovose degradation VI: 1, 1
- heme b biosynthesis IV (Gram-positive bacteria): 1, 1
- (1,4)-beta-D-xylan degradation: 1, 1

Biomass reaction Bacterial Gram-positive biomass reaction: 36.5027 H2O + 0.0051655 TPP + 0.0051655 Riboflavin + 41.3099 ATP + 0.0051655 NAD + 0.302882 L-Glutamate + 0.302882 L-Glutamine + 0.0051655 GSH + 0.0051655 NADP + 0.0051655 CoA + 0.0434227 UTP + 0.0051655 FAD + 0.0051655 Pyridoxal phosphate + 0.131708 L-Methionine + 0.0051655 S-Adenosyl-L-methionine + 0.25153 L-Serine + 0.310489 L-Alanine + 0.065235 GTP + 0.172124 L-Aspartate + 0.475006 Glycine + 0.37563 L-Lysine + 0.172124 L-Asparagine + 0.00729445 Sulfate + 0.224427 L-Arginine + 0.0401912 CTP + 0.063239 L-Tryptophan + 0.204457 L-Phenylalanine + 0.128855 L-Tyrosine + 0.0660919 L-Cysteine + 0.0051655 Tetrahydrofolate + 0.0051655 10-Formyltetrahydrofolate + 0.216819 L-Threonine + 0.403208 L-Leucine + 0.0142772 dATP + 0.0051655 Putrescine + 0.0950963 L-Histidine + 0.357086 L-Valine + 0.0277901 dGTP + 0.0142772 TTP + 0.313818 L-Isoleucine + 0.0277901 dCTP + 0.00189232 Bactoprenyl diphosphate + 0.0051655 Heme + 0.00729445 Mn2+ + 0.00729445 Zn2+ + 0.186864 L-Proline + 0.00729445 Co2+ + 0.0051655 Spermidine + 0.00729445 fe3 + 0.0051655 ACP + 0.00729445 Ca2+ + 0.00729445 Cu2+ + 0.00729445 Fe2+ + 0.00729445 K+ + 0.00729445 Cl- + 0.00729445 Mg + 0.0051655 5-Methyltetrahydrofolate + 0.0051655 Calomide + 0.0051655 Siroheme + 0.00868943 Phosphatidylglycerol dioctadecanoyl + 0.00868943 Stearoylcardiolipin (B. subtilis) + 0.00868943 Diisoheptadecanoylphosphatidylglycerol + 0.00868943 Isoheptadecanoylcardiolipin (B. subtilis) + 0.00868943 Dianteisoheptadecanoylphosphatidylglycerol + 0.00868943 Anteisoheptadecanoylcardiolipin (B. subtilis) + 0.00868943 phosphatidylethanolamine dioctadecanoyl + 0.00868943 Dianteisoheptadecanoylphosphatidylethanolamine + 0.00868943 Diisoheptadecanoylphosphatidylethanolamine + 0.00189232 tcam + 0.00189232 Peptidoglycan polymer (n subunits) + 0.00189232 glycerol teichoic acid (n=45), linked, unsubstituted + 0.00189232 glycerol teichoic acid (n=45), linked, D-ala substituted + 0.00189232 glycerol teichoic acid (n=45), linked, glucose substituted + 0.00189232 Stearoyllipoteichoic acid (n=24), linked, unsubstituted + 0.00189232 Isoheptadecanoyllipoteichoic acid (n=24), linked, unsubstituted + 0.00189232 Anteisoheptadecanoyllipoteichoic acid (n=24), linked, unsubstituted + 0.00189232 Stearoyllipoteichoic acid (n=24), linked, glucose substituted + 0.00189232 Isoheptadecanoyllipoteichoic acid (n=24), linked, glucose substituted + 0.00189232 Anteisoheptadecanoyllipoteichoic acid (n=24), linked, glucose substituted + 0.00189232 Stearoyllipoteichoic acid (n=24), linked, N-acetyl-D-glucosamine + 0.00189232 Isoheptadecanoyllipoteichoic acid (n=24), linked, N-acetyl-D-glucosamine + 0.00189232 Anteisoheptadecanoyllipoteichoic acid (n=24), linked, N-acetyl-D-glucosamine + 0.00189232 Stearoyllipoteichoic acid (n=24), linked, D-alanine substituted + 0.00189232 Isoheptadecanoyllipoteichoic acid (n=24), linked, D-alanine substituted + 0.00189232 Anteisoheptadecanoyllipoteichoic acid (n=24), linked, D-alanine substituted => 0.285899 PPi + 41.2497 Phosphate + 41.257 H+ + 41.257 ADP + 0.0051655 apo-ACP + 0.0051655 Dimethylbenzimidazole + 0.0051655 Cobinamide + 0.00756929 Peptidoglycan polymer (n-1 subunits) + Biomass